One subsystem of Path2Models BMID000000142555, a genome-scale metabolic model of Helicobacter pylori PeCan18: 2 reactions and 1 gene.
The model assigns no subsystems; reactions are grouped by the KEGG pathway of their KEGG reaction, so a group may be only a fragment of its pathway. Arrows are two-way because the pipeline did not curate directions.

- CoA + 3-oxohexanoyl-CoA <-> acetyl-CoA(4-) + butanoyl-CoA in the intracellular. butanoyl-CoA:acetyl-CoA C-butanoyltransferase (EC 2.3.1.155, 2.3.1.16, 2.3.1.9), encoded by HPPC18_03410. KEGG R01177.
- CoA + acetoacetyl-CoA(4-) <-> 2 acetyl-CoA(4-) in the intracellular. Acetyl-CoA:acetyl-CoA C-acetyltransferase (EC 2.3.1.16, 2.3.1.9), encoded by HPPC18_03410. KEGG R00238.

Subsystem: Fatty acid degradation